Metabolic pathways - Proteus vulgaris (part 7 of 8)
KEGG pathway pvg01100
Organism: Proteus vulgaris (Prokaryotes > Bacteria > Enterobacteria > Proteus)
Derived from the reference map by orthology, which does not show that the pathway is active here.

Further reactions:
- alpha-D-Ribose 1-phosphate <=> D-Ribose 5-phosphate (R01057, EC 5.4.2.2, 5.4.2.7). Catalysed by phosphoglucomutase: CRN77_17160; phosphopentomutase: deoB (CRN77_06825).
- UMP <=> UTP. UTP + H2O <=> UMP + Diphosphate (R00662, EC 3.6.1.9, 3.6.1.-). Catalysed by nucleoside triphosphate diphosphatase: CRN77_00145; nucleoside triphosphate pyrophosphatase: CRN77_01575.
- UMP <=> Uridine. UMP + H2O <=> Uridine + Orthophosphate (R00963, EC 3.1.3.5). Catalysed by 5'-nucleotidase: CRN77_00930, CRN77_15520; 5'/3'-nucleotidase: CRN77_07835; 5'-nucleotidase / UDP-sugar diphosphatase: ushA.
- UMP <=> Uracil. UMP + Diphosphate <=> Uracil + 5-Phospho-alpha-D-ribose 1-diphosphate (R00966, EC 2.4.2.9). Catalysed by uracil phosphoribosyltransferase: CRN77_11145.
- UMP <=> Uridine. UTP + Uridine <=> UDP + UMP (R00967). Catalysed by uridine kinase: CRN77_16615.
- UMP <=> Uridine. GTP + Uridine <=> GDP + UMP (R00968, EC 2.7.1.48). Catalysed by uridine kinase: CRN77_16615.
- UMP <=> Uridine. ITP + Uridine <=> IDP + UMP (R00970). Catalysed by uridine kinase: CRN77_16615.
- UMP <=> Uridine. dGTP + Uridine <=> dGDP + UMP (R01880). Catalysed by uridine kinase: CRN77_16615.
- UMP <=> Uridine. dTTP + Uridine <=> dTDP + UMP (R02097). Catalysed by uridine kinase: CRN77_16615.
- UMP <=> Uridine. dCTP + Uridine <=> dCDP + UMP (R02327). Catalysed by uridine kinase: CRN77_16615.
- UMP <=> Uridine. dUTP + Uridine <=> dUDP + UMP (R02332). Catalysed by uridine kinase: CRN77_16615.
- UMP <=> Uracil. UMP + H2O <=> Uracil + D-Ribose 5-phosphate (R12955, EC 3.2.2.10). Catalysed by pyrimidine/purine-5'-nucleotide nucleosidase: CRN77_07515.
- Riboflavin <=> FMN. FMN + H2O <=> Riboflavin + Orthophosphate (R00548, EC 3.1.3.102, 3.1.3.2). Catalysed by acid phosphatase (class B): aphA (CRN77_16200); FMN hydrolase / 5-amino-6-(5-phospho-D-ribitylamino)uracil phosphatase: CRN77_02935.
- Thiamin diphosphate <=> Thiamin monophosphate. Thiamin diphosphate + H2O <=> Thiamin monophosphate + Orthophosphate (R00615, EC 3.6.1.-). Catalysed by ribosome biogenesis GTPase / thiamine phosphate phosphatase: CRN77_02880.
- Thiamin diphosphate <=> Thiamin triphosphate. Thiamin diphosphate + ADP <=> Thiamin triphosphate + AMP (R11319, EC 2.7.4.3). Catalysed by adenylate kinase: CRN77_08060.
- Inositol 1-phosphate <=> myo-Inositol. Inositol 1-phosphate + H2O <=> myo-Inositol + Orthophosphate (R01185, EC 3.1.3.25). Catalysed by myo-inositol-1(or 4)-monophosphatase: CRN77_09505.
- 2-Polyprenyl-6-methoxyphenol <=> 2-Polyprenyl-6-methoxy-1,4-benzoquinone. 2-Polyprenyl-6-methoxyphenol + Oxygen <=> 2-Polyprenyl-6-methoxy-1,4-benzoquinone + H2O (R08773, EC 1.14.13.-). Catalysed by 2-octaprenyl-6-methoxyphenol hydroxylase: CRN77_08965.
- 2-Polyprenyl-6-methoxy-1,4-benzoquinone <=> 2-Polyprenyl-3-methyl-6-methoxy-1,4-benzoquinone. 2-Polyprenyl-6-methoxy-1,4-benzoquinone + S-Adenosyl-L-methionine <=> 2-Polyprenyl-3-methyl-6-methoxy-1,4-benzoquinone + S-Adenosyl-L-homocysteine (R08774). Catalysed by demethylmenaquinone methyltransferase / 2-methoxy-6-polyprenyl-1,4-benzoquinol methylase: CRN77_02115.
- 2-Polyprenyl-3-methyl-6-methoxy-1,4-benzoquinone <=> 2-Polyprenyl-3-methyl-5-hydroxy-6-methoxy-1,4-benzoquinone. 2-Polyprenyl-3-methyl-6-methoxy-1,4-benzoquinone + Reduced acceptor + Oxygen <=> 2-Polyprenyl-3-methyl-5-hydroxy-6-methoxy-1,4-benzoquinone + Acceptor + H2O (R08775, EC 1.14.13.-). Catalysed by 3-demethoxyubiquinol 3-hydroxylase: CRN77_17275.
- Links Ubiquinol and Ubiquinone. 2 Ubiquinol + Oxygen + 4 H+ <=> 2 Ubiquinone + 2 H2O + 4 H+ (R11325, EC 7.1.1.7). Catalysed by cytochrome bd ubiquinol oxidase subunit I: CRN77_11930, CRN77_17050; cytochrome bd ubiquinol oxidase subunit II: cydB (CRN77_11925), cydB (CRN77_17045).
- Links Ubiquinol and Ubiquinone. 2 Ubiquinol + Oxygen + 8 H+ <=> 2 Ubiquinone + 2 H2O + 8 H+ (R11335, EC 7.1.1.3). Catalysed by cytochrome o ubiquinol oxidase subunit II: CRN77_00695; cytochrome o ubiquinol oxidase subunit I: CRN77_00700.
- meso-2,6-Diaminoheptanedioate <=> UDP-N-acetylmuramoyl-L-alanyl-gamma-D-glutamyl-meso-2,6-diaminopimelate. ATP + UDP-N-acetylmuramoyl-L-alanyl-D-glutamate + meso-2,6-Diaminoheptanedioate <=> ADP + Orthophosphate + UDP-N-acetylmuramoyl-L-alanyl-gamma-D-glutamyl-meso-2,6-diaminopimelate (R02788, EC 6.3.2.13). Catalysed by UDP-N-acetylmuramoyl-L-alanyl-D-glutamate--2,6-diaminopimelate ligase: CRN77_08720.
- UDP-N-acetylmuramoyl-L-alanyl-gamma-D-glutamyl-meso-2,6-diaminopimelate <=> UDP-N-acetylmuramoyl-L-alanyl-D-glutamyl-6-carboxy-L-lysyl-D-alanyl-D-alanine. ATP + UDP-N-acetylmuramoyl-L-alanyl-gamma-D-glutamyl-meso-2,6-diaminopimelate + D-Alanyl-D-alanine <=> ADP + Orthophosphate + UDP-N-acetylmuramoyl-L-alanyl-D-glutamyl-6-carboxy-L-lysyl-D-alanyl-D-alanine (R04617, EC 6.3.2.10). Catalysed by UDP-N-acetylmuramoyl-tripeptide--D-alanyl-D-alanine ligase: CRN77_08725.
- UDP-N-acetylmuramoyl-L-alanyl-D-glutamyl-6-carboxy-L-lysyl-D-alanyl-D-alanine <=> Undecaprenyl-diphospho-N-acetylmuramoyl-L-alanyl-D-glutamyl-meso-2,6-diaminopimeloyl-D-alanyl-D-alanine. UDP-N-acetylmuramoyl-L-alanyl-D-glutamyl-6-carboxy-L-lysyl-D-alanyl-D-alanine + di-trans,poly-cis-Undecaprenyl phosphate <=> UMP + Undecaprenyl-diphospho-N-acetylmuramoyl-L-alanyl-D-glutamyl-meso-2,6-diaminopimeloyl-D-alanyl-D-alanine (R05630, EC 2.7.8.13). Catalysed by phospho-N-acetylmuramoyl-pentapeptide-transferase: CRN77_08730.
- Undecaprenyl-diphospho-N-acetylmuramoyl-L-alanyl-D-glutamyl-meso-2,6-diaminopimeloyl-D-alanyl-D-alanine <=> Undecaprenyl-diphospho-N-acetylmuramoyl-(N-acetylglucosamine)-L-alanyl-D-glutamyl-meso-2,6-diaminopimeloyl-D-alanyl-D-alanine. Undecaprenyl-diphospho-N-acetylmuramoyl-L-alanyl-D-glutamyl-meso-2,6-diaminopimeloyl-D-alanyl-D-alanine + UDP-N-acetyl-alpha-D-glucosamine <=> Undecaprenyl-diphospho-N-acetylmuramoyl-(N-acetylglucosamine)-L-alanyl-D-glutamyl-meso-2,6-diaminopimeloyl-D-alanyl-D-alanine + UDP (R05032, EC 2.4.1.227). Catalysed by UDP-N-acetylglucosamine--N-acetylmuramyl-(pentapeptide) pyrophosphoryl-undecaprenol N-acetylglucosamine transferase: murG (CRN77_08745).
- UDP-glucose <=> D-Glucose 1-phosphate. UDP-glucose + H2O <=> UMP + D-Glucose 1-phosphate (R00287, EC 3.6.1.9). Catalysed by nucleoside triphosphate diphosphatase: CRN77_00145.
- Sucrose <=> D-Glucose + D-Fructose. Sucrose + H2O <=> D-Fructose + D-Glucose (R00801, EC 3.2.1.10, 3.2.1.26). Catalysed by oligo-1,6-glucosidase: CRN77_05435; beta-fructofuranosidase: CRN77_08025, CRN77_12670.
- alpha,alpha'-Trehalose 6-phosphate <=> D-Glucose. H2O + alpha,alpha'-Trehalose 6-phosphate <=> D-Glucose + D-Glucose 6-phosphate (R00837, EC 3.2.1.122). Catalysed by maltose-6'-phosphate glucosidase: CRN77_01905, CRN77_07235.
- UDP-glucose <=> Cellulose. UDP-glucose + Cellulose <=> UDP + Cellulose (R02889, EC 2.4.1.12). Catalysed by cellulose synthase (UDP-forming): bcsA (CRN77_04250), bcsA (CRN77_08615).
- D-Glucuronolactone <=> D-Glucarate. D-Glucuronolactone + NAD+ + 2 H2O <=> D-Glucarate + NADH + H+ (R02957, EC 1.2.1.3). Catalysed by aldehyde dehydrogenase (NAD+): CRN77_08560.
- O-Succinyl-L-homoserine <=> 2-Oxobutanoate. O-Succinyl-L-homoserine + H2O <=> 2-Oxobutanoate + Succinate + Ammonia (R00999, EC 2.5.1.48). Catalysed by cystathionine gamma-synthase: CRN77_03585.
- O-Succinyl-L-homoserine <=> L-Homocysteine. O-Succinyl-L-homoserine + Hydrogen sulfide <=> L-Homocysteine + Succinate (R01288, EC 2.5.1.48). Catalysed by cystathionine gamma-synthase: CRN77_03585.
- Indolepyruvate <=> Indole-3-acetaldehyde. Indolepyruvate <=> Indole-3-acetaldehyde + CO2 (R01974, EC 4.1.1.74). Catalysed by indolepyruvate decarboxylase: CRN77_14965.
- Indole-3-acetaldehyde <=> Indole-3-acetate. Indole-3-acetaldehyde + NAD+ + H2O <=> Indole-3-acetate + NADH + H+ (R02678, EC 1.2.1.3). Catalysed by aldehyde dehydrogenase (NAD+): CRN77_08560.
- 3-Hydroxyanthranilate <=> Cinnavalininate. 2 3-Hydroxyanthranilate + 4 Oxygen <=> Cinnavalininate + 2 Superoxide + 2 Hydrogen peroxide + 2 H+ (R02670, EC 1.11.1.6). Catalysed by catalase: CRN77_10200.
- Nicotinate D-ribonucleotide <=> Nicotinate. Nicotinate D-ribonucleotide + Diphosphate + ADP + Orthophosphate <=> Nicotinate + 5-Phospho-alpha-D-ribose 1-diphosphate + ATP + H2O + H+ (R01724, EC 6.3.4.21). Catalysed by nicotinate phosphoribosyltransferase: pncB (CRN77_16165).
- Nicotinate <=> Nicotinamide. Nicotinamide + H2O <=> Nicotinate + Ammonia (R01268, EC 3.5.1.19). Catalysed by nicotinamidase/pyrazinamidase: CRN77_11560.
- Nicotinate D-ribonucleotide <=> Deamino-NAD+. Deamino-NAD+ + H2O <=> AMP + Nicotinate D-ribonucleotide (R03004, EC 3.6.1.22, 3.6.1.9). Catalysed by NAD+ diphosphatase: CRN77_05715; nucleoside triphosphate diphosphatase: CRN77_00145.
- Nicotinate D-ribonucleotide <=> Nicotinate D-ribonucleoside. Nicotinate D-ribonucleotide + H2O <=> Nicotinate D-ribonucleoside + Orthophosphate (R03346, EC 3.1.3.5). Catalysed by 5'-nucleotidase: CRN77_00930, CRN77_15520; 5'/3'-nucleotidase: CRN77_07835; 5'-nucleotidase / UDP-sugar diphosphatase: ushA.
- Nicotinate D-ribonucleoside <=> Nicotinate. Nicotinate D-ribonucleoside + Orthophosphate <=> Nicotinate + alpha-D-Ribose 1-phosphate + H+ (R02295, EC 2.4.2.1). Catalysed by purine-nucleoside phosphorylase: deoD.
- NAD+ <=> NADP+. ATP + NAD+ <=> ADP + NADP+ (R00104, EC 2.7.1.23). Catalysed by NAD+ kinase: CRN77_09310.
- NAD+ <=> NADP+. NADPH + NAD+ <=> NADP+ + NADH (R00112, EC 1.6.1.1). Catalysed by NAD(P) transhydrogenase: CRN77_03505.
- NAD+ <=> Nicotinamide. NAD+ + Histone N6-acetyl-L-lysine + H2O <=> Nicotinamide + Histone-L-lysine + O-Acetyl-ADP-ribose + H+ (R10633, EC 2.3.1.286). Catalysed by NAD-dependent protein deacetylase/lipoamidase: CRN77_14785.
- NAD+ <=> Nicotinamide. NAD+ + Protein N6-acetyl-L-lysine + H2O <=> Nicotinamide + Protein lysine + O-Acetyl-ADP-ribose + H+ (R10634, EC 2.3.1.286). Catalysed by NAD-dependent protein deacetylase/lipoamidase: CRN77_14785.
- NAD+ <=> NADP+. NADPH + NAD+ + H+ <=> NADP+ + NADH + H+ (R13176, EC 7.1.1.1). Catalysed by proton-translocating NAD(P)+ transhydrogenase subunit alpha: pntA (CRN77_12465); proton-translocating NAD(P)+ transhydrogenase subunit beta: CRN77_12470.
- dGDP <=> dGTP. dGTP + Pyruvate <=> dGDP + Phosphoenolpyruvate (R01858, EC 2.7.1.40). Catalysed by pyruvate kinase: pyk, CRN77_13760.
- dGDP <=> dGMP. ATP + dGMP <=> ADP + dGDP (R02090, EC 2.7.4.8). Catalysed by guanylate kinase: CRN77_05290.
- dCDP <=> dCMP. ATP + dCMP <=> ADP + dCDP (R01665, EC 2.7.4.25). Catalysed by CMP/dCMP kinase: CRN77_16270.
- L-Alanine <=> D-Alanine (R00401, EC 5.1.1.1). Catalysed by alanine racemase: alr (CRN77_05910), alr (CRN77_11525).
- Formate <=> CO2. Formate + NAD+ <=> H+ + CO2 + NADH (R00519, EC 1.17.1.9). Catalysed by formate dehydrogenase major subunit: CRN77_04175, fdnG (CRN77_04180); formate dehydrogenase iron-sulfur subunit: fdxH (CRN77_04185), fdxH (CRN77_04690), CRN77_16715; formate dehydrogenase subunit gamma: CRN77_04190, CRN77_04685.
- L-Arginine <=> D-Arginine (R00567, EC 5.1.1.10). Catalysed by amino-acid racemase: CRN77_10030.
- D-Arginine <=> 5-Guanidino-2-oxopentanoate. D-Arginine + 2-Oxo acid <=> 5-Guanidino-2-oxopentanoate + D-Amino acid (R02924, EC 2.6.1.21). Catalysed by D-alanine transaminase: CRN77_10360.
- Indole <=> L-Tryptophan. L-Tryptophan + H2O <=> Indole + Pyruvate + Ammonia (R00673, EC 4.1.99.1). Catalysed by tryptophanase: CRN77_08810.
- Indole <=> L-Tryptophan. L-Serine + Indole <=> L-Tryptophan + H2O (R00674, EC 4.2.1.20). Catalysed by tryptophan synthase alpha chain: CRN77_13425; tryptophan synthase beta chain: trpB.
- Pyridoxal phosphate <=> Pyridoxamine phosphate. Pyridoxamine phosphate + H2O + Oxygen <=> Pyridoxal phosphate + Ammonia + Hydrogen peroxide (R00277, EC 1.4.3.5). Catalysed by pyridoxamine 5'-phosphate oxidase: pdxH.
- Pyridoxamine phosphate <=> Pyridoxamine. ATP + Pyridoxamine <=> ADP + Pyridoxamine phosphate (R02493, EC 2.7.1.35). Catalysed by pyridoxine kinase: CRN77_13645.
- D-Gluconic acid <=> 6-Phospho-D-gluconate. ATP + D-Gluconic acid <=> ADP + 6-Phospho-D-gluconate (R01737, EC 2.7.1.12). Catalysed by gluconokinase: CRN77_06285.
- 2-Dehydro-3-deoxy-D-gluconate <=> (4S)-4,6-Dihydroxy-2,5-dioxohexanoate. 2-Dehydro-3-deoxy-D-gluconate + NAD+ <=> (4S)-4,6-Dihydroxy-2,5-dioxohexanoate + NADH + H+ (R01542, EC 1.1.1.127). Catalysed by 2-dehydro-3-deoxy-D-gluconate 5-dehydrogenase: kduD (CRN77_04635), kduD (CRN77_08470).
- O-Phospho-L-serine <=> L-Cysteine. O-Phospho-L-serine + Hydrogen sulfide <=> L-Cysteine + Orthophosphate (R07274, EC 2.5.1.47). Catalysed by cysteine synthase: cysK.
- Thiamine <=> Thiamin monophosphate. ATP + Thiamine <=> ADP + Thiamin monophosphate (R02134, EC 2.7.1.89). Catalysed by thiamine kinase: CRN77_14830.
- Thymine <=> Thymidine. Thymidine + Orthophosphate <=> Thymine + 2-Deoxy-D-ribose 1-phosphate (R01570, EC 2.4.2.4). Catalysed by thymidine phosphorylase: deoA (CRN77_06820).
- Thymidine <=> dTMP. ATP + Thymidine <=> ADP + dTMP (R01567, EC 2.7.1.21). Catalysed by thymidine kinase: CRN77_11635.
- dTTP <=> dTMP. dTTP + H2O <=> dTMP + Diphosphate (R11323, EC 3.6.1.9, 3.6.1.-). Catalysed by nucleoside triphosphate diphosphatase: CRN77_00145; nucleoside triphosphate pyrophosphatase: CRN77_01575.
- dTMP <=> Thymine. dTMP + H2O <=> Thymine + 2-Deoxy-D-ribose 1-phosphate (R12956, EC 3.2.2.10). Catalysed by pyrimidine/purine-5'-nucleotide nucleosidase: CRN77_07515.
- Thymidine <=> dTMP. dTMP + H2O <=> Thymidine + Orthophosphate (R01569, EC 3.1.3.5, 3.1.3.89). Catalysed by 5'-nucleotidase: CRN77_00930, CRN77_15520; 5'/3'-nucleotidase: CRN77_07835; 5'-nucleotidase: CRN77_14475, CRN77_14705; 5'-deoxynucleotidase: CRN77_10075; 5'-nucleotidase / UDP-sugar diphosphatase: ushA.
- 7,8-Diaminononanoate <=> 8-Amino-7-(carboxyamino)nonanoate. 7,8-Diaminononanoate + CO2 <=> 8-Amino-7-(carboxyamino)nonanoate (R12933, EC 6.3.3.3). Catalysed by dethiobiotin synthetase: CRN77_13180, bioD.
- 3-Hydroxypimeloyl-CoA <=> 3-Oxopimeloyl-CoA. 3-Hydroxypimeloyl-CoA + NAD+ <=> 3-Oxopimeloyl-CoA + NADH + H+ (R05305, EC 1.1.1.35). Catalysed by 3-hydroxyacyl-CoA dehydrogenase / enoyl-CoA hydratase / 3-hydroxybutyryl-CoA epimerase: CRN77_09875; 3-hydroxyacyl-CoA dehydrogenase / enoyl-CoA hydratase / 3-hydroxybutyryl-CoA epimerase / enoyl-CoA isomerase: CRN77_02060.
- 3-Oxopimeloyl-CoA <=> Glutaryl-CoA. 3-Oxopimeloyl-CoA + CoA <=> Glutaryl-CoA + Acetyl-CoA (R05586, EC 2.3.1.16). Catalysed by acetyl-CoA acyltransferase: CRN77_02065, CRN77_09870.
- Biotin <=> Biotinyl-5'-AMP. ATP + Biotin <=> Diphosphate + Biotinyl-5'-AMP (R01074, EC 6.3.4.15). Catalysed by BirA family transcriptional regulator, biotin operon repressor / biotin---[acetyl-CoA-carboxylase] ligase: CRN77_03440.
- Biotinyl-5'-AMP <=> Holo-[carboxylase]. Biotinyl-5'-AMP + Apo-[carboxylase] <=> AMP + Holo-[carboxylase] (R05145, EC 6.3.4.15). Catalysed by BirA family transcriptional regulator, biotin operon repressor / biotin---[acetyl-CoA-carboxylase] ligase: CRN77_03440.
- Allantoate <=> (S)-Ureidoglycine. Allantoate + H2O <=> (S)-Ureidoglycine + Ammonia + CO2 (R02423, EC 3.5.3.9). Catalysed by allantoate deiminase: CRN77_17985.
- Urea <=> HCO3-. Urea + 2 H2O <=> HCO3- + 2 Ammonia (R13420, EC 3.5.1.5). Catalysed by urease subunit alpha: ureC (CRN77_01330); urease subunit beta: CRN77_01335; urease subunit gamma: CRN77_01340.
- HCO3- <=> CO2. HCO3- + H+ <=> CO2 + H2O (R10092, EC 4.2.1.1). Catalysed by carbonic anhydrase: CRN77_00400.
- (S)-Ureidoglycolate <=> Oxalureate. (S)-Ureidoglycolate + NAD+ <=> Oxalureate + NADH + H+ (R02935, EC 1.1.1.350). Catalysed by ureidoglycolate dehydrogenase (NAD+): CRN77_16325.
- (S)-Ureidoglycolate <=> Oxalureate. (S)-Ureidoglycolate + NADP+ <=> Oxalureate + NADPH + H+ (R02936, EC 1.1.1.154). Catalysed by ureidoglycolate dehydrogenase (NAD+): CRN77_16325.
- S-Adenosyl-L-homocysteine <=> S-Inosyl-L-homocysteine. S-Adenosyl-L-homocysteine + H2O <=> S-Inosyl-L-homocysteine + Ammonia (R00193, EC 3.5.4.28). Catalysed by 5-methylthioadenosine/S-adenosylhomocysteine deaminase: CRN77_12995.
- Tetrahydrobiopterin <=> 7,8-Dihydrobiopterin. Tetrahydrobiopterin + NADP+ <=> 7,8-Dihydrobiopterin + NADPH + H+ (R11765, EC 1.5.1.3). Catalysed by dihydrofolate reductase: CRN77_07320.
- O-Acetyl-L-serine <=> S-Sulfo-L-cysteine. O-Acetyl-L-serine + Thiosulfate <=> S-Sulfo-L-cysteine + Acetate (R03132, EC 2.5.1.144). Catalysed by S-sulfo-L-cysteine synthase (O-acetyl-L-serine-dependent): cysM (CRN77_09665).
- N-Acetylneuraminate <=> N-Acetyl-D-mannosamine. N-Acetylneuraminate <=> N-Acetyl-D-mannosamine + Pyruvate (R01811, EC 4.1.3.3). Catalysed by N-acetylneuraminate lyase: CRN77_04735.
- Reduced FMN <=> Prenylated FMNH2. Dimethylallyl phosphate + Reduced FMN <=> Prenylated FMNH2 + Orthophosphate (R11225, EC 2.5.1.129). Catalysed by flavin prenyltransferase: CRN77_09990.
- S-(Hydroxymethyl)glutathione <=> S-Formylglutathione. S-(Hydroxymethyl)glutathione + NAD+ <=> S-Formylglutathione + NADH + H+ (R06983, EC 1.1.1.284). Catalysed by S-(hydroxymethyl)glutathione dehydrogenase / alcohol dehydrogenase: CRN77_17265.
- S-Formylglutathione <=> Formate. S-Formylglutathione + H2O <=> Formate + Glutathione (R00527, EC 3.1.2.12). Catalysed by S-formylglutathione hydrolase: fghA (CRN77_17270).
- Molybdoenzyme molybdenum cofactor <=> Guanylyl molybdenum cofactor. Molybdoenzyme molybdenum cofactor + GTP <=> Guanylyl molybdenum cofactor + Diphosphate (R11581, EC 2.7.7.77). Catalysed by molybdenum cofactor guanylyltransferase: mobA (CRN77_05445).
- 5-Oxoproline <=> L-Glutamate. ATP + 5-Oxoproline + 2 H2O <=> ADP + Orthophosphate + L-Glutamate (R00251, EC 3.5.2.9). Catalysed by 5-oxoprolinase (ATP-hydrolysing) subunit A: CRN77_02005.
- Propanoate <=> Propanoyl-CoA. ATP + Propanoate + CoA <=> AMP + Diphosphate + Propanoyl-CoA (R00925, EC 6.2.1.1). Catalysed by acetyl-CoA synthetase: acs.
- Propanoate <=> Propanoyl phosphate. ATP + Propanoate <=> ADP + Propanoyl phosphate (R01353, EC 2.7.2.1). Catalysed by acetate kinase: CRN77_10045.
- D-Galactosamine 6-phosphate <=> D-Tagatose 6-phosphate. D-Galactosamine 6-phosphate + H2O <=> D-Tagatose 6-phosphate + Ammonia (R08365, EC 3.5.99.-). Catalysed by D-galactosamine 6-phosphate deaminase/isomerase: CRN77_08435.
- D-Tagatose 6-phosphate <=> D-Tagatose 1,6-bisphosphate. D-Tagatose 6-phosphate + ATP <=> D-Tagatose 1,6-bisphosphate + ADP (R03236, EC 2.7.1.11). Catalysed by 6-phosphofructokinase 1: pfkA.
- D-Tagatose 1,6-bisphosphate <=> D-Glyceraldehyde 3-phosphate. D-Tagatose 1,6-bisphosphate <=> Glycerone phosphate + D-Glyceraldehyde 3-phosphate (R01069, EC 4.1.2.40). Catalysed by tagatose 1,6-diphosphate aldolase GatY/KbaY: CRN77_08405; D-tagatose-1,6-bisphosphate aldolase subunit GatZ/KbaZ: CRN77_08430.
- D-Tagatose 6-phosphate <=> D-Tagatose 1,6-bisphosphate. CTP + D-Tagatose 6-phosphate <=> CDP + D-Tagatose 1,6-bisphosphate (R03237, EC 2.7.1.11). Catalysed by 6-phosphofructokinase 1: pfkA.
- D-Tagatose 6-phosphate <=> D-Tagatose 1,6-bisphosphate. UTP + D-Tagatose 6-phosphate <=> UDP + D-Tagatose 1,6-bisphosphate (R03238, EC 2.7.1.11). Catalysed by 6-phosphofructokinase 1: pfkA.
- D-Tagatose 6-phosphate <=> D-Tagatose 1,6-bisphosphate. ITP + D-Tagatose 6-phosphate <=> IDP + D-Tagatose 1,6-bisphosphate (R03239, EC 2.7.1.11). Catalysed by 6-phosphofructokinase 1: pfkA.
- myo-Inositol 4-phosphate <=> myo-Inositol. myo-Inositol 4-phosphate + H2O <=> myo-Inositol + Orthophosphate (R01186, EC 3.1.3.25). Catalysed by myo-inositol-1(or 4)-monophosphatase: CRN77_09505.
- Glycerone <=> Glycerone phosphate. Phosphoenolpyruvate + Glycerone <=> Pyruvate + Glycerone phosphate (R01012, EC 2.7.1.121). Catalysed by phosphoenolpyruvate---glycerone phosphotransferase subunit DhaK: CRN77_06955, CRN77_12715; phosphoenolpyruvate---glycerone phosphotransferase subunit DhaL: dhaL (CRN77_06950), CRN77_12720; phosphoenolpyruvate---glycerone phosphotransferase subunit DhaM: CRN77_01795, CRN77_06945.
- Glycerone <=> Glycerol. Glycerol + NAD+ <=> Glycerone + NADH + H+ (R01034, EC 1.1.1.6). Catalysed by glycerol dehydrogenase: gldA (CRN77_01790), CRN77_05790.
- 4-Aminobutyraldehyde <=> 4-Aminobutanoate. 4-Aminobutyraldehyde + NADP+ + H2O <=> 4-Aminobutanoate + NADPH + H+ (R01986, EC 1.2.1.3). Catalysed by aldehyde dehydrogenase (NAD+): CRN77_08560.
- 4-Aminobutyraldehyde <=> 4-Aminobutanoate. 4-Aminobutyraldehyde + NAD+ + H2O <=> 4-Aminobutanoate + NADH + H+ (R02549, EC 1.2.1.3). Catalysed by aldehyde dehydrogenase (NAD+): CRN77_08560.
- Putrescine <=> N-Acetylputrescine. Acetyl-CoA + Putrescine <=> CoA + N-Acetylputrescine (R01154, EC 2.3.1.57). Catalysed by diamine N-acetyltransferase: CRN77_11130.
- 3,4-Dihydroxymandelaldehyde <=> 3,4-Dihydroxyphenylethyleneglycol. 3,4-Dihydroxyphenylethyleneglycol + NAD+ <=> 3,4-Dihydroxymandelaldehyde + NADH + H+ (R04880, EC 1.1.1.1). Catalysed by S-(hydroxymethyl)glutathione dehydrogenase / alcohol dehydrogenase: CRN77_17265; acetaldehyde dehydrogenase / alcohol dehydrogenase: CRN77_11640; alcohol dehydrogenase: CRN77_16550.
- Creatinine <=> N-Methylhydantoin. Creatinine + H2O <=> N-Methylhydantoin + Ammonia (R02922, EC 3.5.4.21). Catalysed by cytosine/creatinine deaminase: CRN77_11795.
- L-Glutamate 5-semialdehyde <=> L-Glutamate. L-Glutamate 5-semialdehyde + NAD+ + H2O <=> L-Glutamate + NADH + H+ (R00245, EC 1.2.1.88). Catalysed by RHH-type transcriptional regulator, proline utilization regulon repressor / proline dehydrogenase / delta 1-pyrroline-5-carboxylate dehydrogenase: putA.
- 3'-Phosphoadenylyl sulfate <=> Adenylyl sulfate. 3'-Phosphoadenylyl sulfate + H2O <=> Adenylyl sulfate + Orthophosphate (R00508, EC 3.1.3.7). Catalysed by 3'(2'), 5'-bisphosphate nucleotidase: CRN77_02735.
- Raffinose <=> Melibiose. Raffinose + H2O <=> Melibiose + D-Fructose (R02410, EC 3.2.1.26). Catalysed by beta-fructofuranosidase: CRN77_08025, CRN77_12670.
- Stachyose <=> D-Gal alpha 1->6D-Gal alpha 1->6D-Glucose. Stachyose + H2O <=> D-Gal alpha 1->6D-Gal alpha 1->6D-Glucose + D-Fructose (R03635, EC 3.2.1.26). Catalysed by beta-fructofuranosidase: CRN77_08025, CRN77_12670.
- sn-Glycerol 3-phosphate <=> Glycerone phosphate. sn-Glycerol 3-phosphate + NAD+ <=> Glycerone phosphate + NADH + H+ (R00842, EC 1.1.1.94). Catalysed by glycerol-3-phosphate dehydrogenase (NAD(P)+): CRN77_03785.
- sn-Glycerol 3-phosphate <=> Glycerone phosphate. sn-Glycerol 3-phosphate + NADP+ <=> Glycerone phosphate + NADPH + H+ (R00844, EC 1.1.1.94). Catalysed by glycerol-3-phosphate dehydrogenase (NAD(P)+): CRN77_03785.
- sn-Glycerol 3-phosphate <=> Glycerol. ATP + Glycerol <=> ADP + sn-Glycerol 3-phosphate (R00847, EC 2.7.1.30). Catalysed by glycerol kinase: glpK (CRN77_03645).
- sn-Glycerol 3-phosphate <=> Glycerone phosphate. sn-Glycerol 3-phosphate + FAD <=> Glycerone phosphate + FADH2 (R00848, EC 1.1.5.3). Catalysed by glycerol-3-phosphate dehydrogenase: CRN77_01810, CRN77_05030; glycerol-3-phosphate dehydrogenase subunit B: CRN77_01805; glycerol-3-phosphate dehydrogenase subunit C: glpC (CRN77_01800).
- sn-Glycerol 3-phosphate <=> 1-Acyl-sn-glycerol 3-phosphate. Acyl phosphate + sn-Glycerol 3-phosphate <=> 1-Acyl-sn-glycerol 3-phosphate + Orthophosphate (R12241, EC 2.3.1.275). Catalysed by acyl phosphate:glycerol-3-phosphate acyltransferase: CRN77_07190.
- 1-Organyl-2-lyso-sn-glycero-3-phosphocholine <=> 1-Radyl-2-acyl-sn-glycero-3-phosphocholine. 1-Radyl-2-acyl-sn-glycero-3-phosphocholine + H2O <=> 1-Organyl-2-lyso-sn-glycero-3-phosphocholine + Carboxylate (R07387, EC 3.1.1.4). Catalysed by phospholipase A1/A2: CRN77_02910.
- 1,2-Diacyl-sn-glycerol <=> Phosphatidate. ATP + 1,2-Diacyl-sn-glycerol <=> ADP + Phosphatidate (R02240, EC 2.7.1.107). Catalysed by diacylglycerol kinase (ATP): CRN77_05870.
- N-Acetyl-D-glucosamine 6-phosphate <=> D-Glucosamine 6-phosphate. N-Acetyl-D-glucosamine 6-phosphate + H2O <=> D-Glucosamine 6-phosphate + Acetate (R02059, EC 3.5.1.25). Catalysed by N-acetylglucosamine-6-phosphate deacetylase: CRN77_17215.
- N-Acetyl-D-glucosamine 6-phosphate <=> N-Acetyl-D-mannosamine 6-phosphate (R02087, EC 5.1.3.9). Catalysed by N-acylglucosamine-6-phosphate 2-epimerase: CRN77_04710.
- N-Acetyl-D-glucosamine 6-phosphate <=> N-Acetylmuramic acid 6-phosphate. (R)-Lactate + N-Acetyl-D-glucosamine 6-phosphate <=> N-Acetylmuramic acid 6-phosphate + H2O (R08555, EC 4.2.1.126). Catalysed by N-acetylmuramic acid 6-phosphate etherase: murQ (CRN77_02245), murQ (CRN77_03995).
- 5-Dehydro-4-deoxy-D-glucuronate <=> (4S)-4,6-Dihydroxy-2,5-dioxohexanoate (R04383, EC 5.3.1.17). Catalysed by 4-deoxy-L-threo-5-hexosulose-uronate ketol-isomerase: CRN77_04630, CRN77_08465.
- CDP-diacylglycerol <=> Phosphatidylglycerophosphate. CDP-diacylglycerol + sn-Glycerol 3-phosphate <=> CMP + Phosphatidylglycerophosphate (R01801, EC 2.7.8.5). Catalysed by CDP-diacylglycerol---glycerol-3-phosphate 3-phosphatidyltransferase: CRN77_11435.
- Phosphatidylglycerophosphate <=> Phosphatidylglycerol. Phosphatidylglycerophosphate + H2O <=> Phosphatidylglycerol + Orthophosphate (R02029, EC 3.1.3.27). Catalysed by phosphatidylglycerophosphatase B: CRN77_13320.
- Cardiolipin <=> Phosphatidylglycerol. 2 Phosphatidylglycerol <=> Cardiolipin + Glycerol (R07390, EC 2.7.8.-). Catalysed by cardiolipin synthase A/B: cls (CRN77_13470).
- D-Glucose 6-phosphate <=> D-Fructose 6-phosphate (R00771, EC 5.3.1.9). Catalysed by glucose-6-phosphate isomerase: CRN77_05850.
- D-Ornithine <=> 5-Amino-2-oxopentanoic acid. D-Ornithine + 2-Oxo acid <=> 5-Amino-2-oxopentanoic acid + D-Amino acid (R02459, EC 2.6.1.21). Catalysed by D-alanine transaminase: CRN77_10360.
- Glutathione <=> Cys-Gly. Glutathione + H2O <=> Cys-Gly + L-Glutamate (R00494, EC 3.4.19.13). Catalysed by gamma-glutamyltranspeptidase / glutathione hydrolase: ggt (CRN77_00865).
- Cys-Gly <=> Glycine + L-Cysteine. Cys-Gly + H2O <=> L-Cysteine + Glycine (R00899, EC 3.4.11.1, 3.4.11.2, 3.4.11.23, 3.4.13.-). Catalysed by leucyl aminopeptidase: CRN77_02390; aminopeptidase N: CRN77_16160; dipeptidase D: CRN77_17750; PepB aminopeptidase: CRN77_09555.
- Glutathione <=> (5-L-Glutamyl)-L-amino acid. Glutathione + L-Amino acid <=> Cys-Gly + (5-L-Glutamyl)-L-amino acid (R01262, EC 2.3.2.2). Catalysed by gamma-glutamyltranspeptidase / glutathione hydrolase: ggt.
- Glutathione <=> R-S-Glutathione. RX + Glutathione <=> Halide + R-S-Glutathione (R03522, EC 2.5.1.18). Catalysed by glutathione S-transferase: CRN77_11215, CRN77_13640, CRN77_16500.
- R-S-Glutathione <=> R-S-Cysteinylglycine. R-S-Glutathione + H2O <=> R-S-Cysteinylglycine + L-Glutamate (R03916, EC 2.3.2.2). Catalysed by gamma-glutamyltranspeptidase / glutathione hydrolase: ggt.
- R-S-Cysteinylglycine <=> S-Substituted L-cysteine. R-S-Cysteinylglycine + H2O <=> S-Substituted L-cysteine + Glycine (R04951, EC 3.4.11.1, 3.4.11.2, 3.4.11.23, 3.4.13.-). Catalysed by leucyl aminopeptidase: CRN77_02390; aminopeptidase N: CRN77_16160; dipeptidase D: CRN77_17750; PepB aminopeptidase: CRN77_09555.
- Glutathione disulfide <=> Glutathione. 2 Glutathione + NADP+ <=> Glutathione disulfide + NADPH + H+ (R00115, EC 1.8.1.7). Catalysed by glutathione reductase (NADPH): CRN77_05415.
- Tetrathionate <=> Thiosulfate. Tetrathionate + 2 e- <=> 2 Thiosulfate (R10150). Catalysed by tetrathionate reductase subunit A: CRN77_10470; tetrathionate reductase subunit B: CRN77_10460; tetrathionate reductase subunit C: CRN77_10465.
- 4-Hydroxy-2-oxoglutarate <=> Glyoxylate. 4-Hydroxy-2-oxoglutarate <=> Pyruvate + Glyoxylate (R00470, EC 4.1.3.42). Catalysed by 2-dehydro-3-deoxyphosphogluconate aldolase / (4S)-4-hydroxy-2-oxoglutarate aldolase: CRN77_05815, CRN77_08395.
- L-Asparagine <=> L-Aspartate. ATP + L-Aspartate + Ammonia <=> AMP + Diphosphate + L-Asparagine (R00483, EC 6.3.1.1). Catalysed by aspartate--ammonia ligase: CRN77_04365.
- L-Asparagine <=> L-Aspartate. L-Asparagine + H2O <=> L-Aspartate + Ammonia (R00485, EC 3.5.1.1). Catalysed by L-asparaginase: CRN77_11565, CRN77_16290; L-asparaginase / beta-aspartyl-peptidase: CRN77_12590.
- L-Asparagine <=> L-Aspartate. ATP + L-Aspartate + L-Glutamine + H2O <=> AMP + Diphosphate + L-Asparagine + L-Glutamate (R00578, EC 6.3.5.4). Catalysed by asparagine synthase (glutamine-hydrolysing): asnB (CRN77_03715).
- ITP <=> IDP. ITP + H2O <=> IDP + Orthophosphate (R00719, EC 3.6.1.73). Catalysed by inosine/xanthosine triphosphatase: CRN77_01185.
- ITP <=> IMP. ITP + H2O <=> IMP + Diphosphate (R00720, EC 3.6.1.66). Catalysed by XTP/dITP diphosphohydrolase: CRN77_17900; nucleoside triphosphate diphosphatase: CRN77_00145.
- ITP <=> IDP. ATP + IDP <=> ADP + ITP (R00722, EC 2.7.4.6). Catalysed by nucleoside-diphosphate kinase: CRN77_09575.
- Ethanol <=> Acetaldehyde. Ethanol + NAD+ <=> Acetaldehyde + NADH + H+ (R00754, EC 1.1.1.1). Catalysed by S-(hydroxymethyl)glutathione dehydrogenase / alcohol dehydrogenase: CRN77_17265; acetaldehyde dehydrogenase / alcohol dehydrogenase: CRN77_11640; alcohol dehydrogenase: CRN77_16550.
